# Histidine metabolism - Bacillus sp. PM8313
KEGG pathway bapm00340
Organism: Bacillus sp. PM8313 (Prokaryotes > Bacteria > Bacilli > Caryophanales)
The steps and any description are KEGG's general ones. This genome's genes are matched to them by orthology.
Only part of this genome's gene assignments is listed here.
Class: Metabolism > Amino acid metabolism

[Reactions]
- 3-(Imidazol-4-yl)-2-oxopropyl phosphate <=> L-Histidinol phosphate. L-Histidinol phosphate + 2-Oxoglutarate <=> 3-(Imidazol-4-yl)-2-oxopropyl phosphate + L-Glutamate (R03243, EC 2.6.1.9). Catalysed by histidinol-phosphate aminotransferase: hisC (K9N56_13755).
